A KEGG organism pathway
Organism: Geobacillus sp. JS12 (Prokaryotes > Bacteria > Bacilli > Geobacillus)
The steps and any description are KEGG's general ones. This genome's genes are matched to them by orthology.

Reaction sequence 1 (genes listed for only part of it)
1. Acetyl-CoA + Oxaloacetate <=> Citrate. Citrate + CoA <=> Acetyl-CoA + H2O + Oxaloacetate (R00351, EC 2.3.3.1, 2.3.3.5). Catalysed by citrate synthase: A0V43_11615.
2. Citrate <=> cis-Aconitate. Reaction R01325. No gene is listed for this step.
3. cis-Aconitate <=> Isocitrate. Reaction R01900. No gene is listed for this step.
4. Isocitrate => Glyoxylate. Isocitrate <=> Succinate + Glyoxylate (R00479, EC 4.1.3.1). Catalysed by isocitrate/methylisocitrate lyase: A0V43_00740.
5. Acetyl-CoA + Glyoxylate <=> (S)-Malate. (S)-Malate + CoA <=> Acetyl-CoA + H2O + Glyoxylate (R00472, EC 2.3.3.9). Catalysed by malate synthase: A0V43_05030.
6. (S)-Malate <=> Oxaloacetate. (S)-Malate + NAD+ <=> Oxaloacetate + NADH + H+ (R00342, EC 1.1.1.37). Catalysed by malate dehydrogenase: A0V43_11605.

Reaction sequence 2 (genes listed for only part of it)
1. Propanoyl-CoA => (S)-Methylmalonyl-CoA. Reaction R01859. No gene is listed for this step.
2. (S)-Methylmalonyl-CoA => (R)-Methylmalonyl-CoA. (R)-Methylmalonyl-CoA <=> (S)-Methylmalonyl-CoA (R02765, EC 5.1.99.1). Catalysed by methylmalonyl-CoA/ethylmalonyl-CoA epimerase: A0V43_09675.
3. (R)-Methylmalonyl-CoA <=> Succinyl-CoA (R00833, EC 5.4.99.2). Catalysed by methylmalonyl-CoA mutase: A0V43_09730, A0V43_09735.

Further reactions
Acetyl-CoA => Acetoacetyl-CoA. 2 Acetyl-CoA <=> CoA + Acetoacetyl-CoA (R00238, EC 2.3.1.9). Catalysed by acetyl-CoA C-acetyltransferase: A0V43_14660.
(R)-3-Hydroxybutanoyl-CoA => Crotonoyl-CoA. (R)-3-Hydroxybutanoyl-CoA <=> Crotonoyl-CoA + H2O (R03027, EC 4.2.1.55). Catalysed by 3-hydroxybutyryl-CoA dehydratase: A0V43_08510, A0V43_11600.
(2S)-Ethylmalonyl-CoA <=> (2R)-Ethylmalonyl-CoA (R09979, EC 5.1.99.1). Catalysed by methylmalonyl-CoA/ethylmalonyl-CoA epimerase: A0V43_09675.
Glycolate + Oxygen <=> Glyoxylate + Hydrogen peroxide (R00475, EC 1.1.3.15). Catalysed by glycolate dehydrogenase FAD-linked subunit: A0V43_05025, A0V43_17775; glycolate dehydrogenase FAD-binding subunit: A0V43_05015; glycolate dehydrogenase iron-sulfur subunit: A0V43_05020, A0V43_17780.
Glycine => L-Serine. 5,10-Methylenetetrahydrofolate + Glycine + H2O <=> Tetrahydrofolate + L-Serine (R00945, EC 2.1.2.1). Catalysed by glycine hydroxymethyltransferase: A0V43_14520.
Hydroxypyruvate => D-Glycerate. D-Glycerate + NAD+ <=> Hydroxypyruvate + NADH + H+ (R01388, EC 1.1.1.26). Catalysed by glyoxylate reductase: A0V43_12725.
Glycine => Ammonia. Glycine + Tetrahydrofolate + NAD+ <=> 5,10-Methylenetetrahydrofolate + Ammonia + CO2 + NADH + H+ (R01221, EC 1.4.1.27). Catalysed by glycine cleavage system P protein (glycine dehydrogenase) subunit 1: A0V43_10020; glycine cleavage system P protein (glycine dehydrogenase) subunit 2: A0V43_10015; dihydrolipoyl dehydrogenase: A0V43_02480, A0V43_09775; glycine cleavage system T protein (aminomethyltransferase): A0V43_10025; glycine cleavage system H protein: A0V43_12910.
Formate <=> CO2. Formate + NAD+ <=> H+ + CO2 + NADH (R00519, EC 1.17.1.9). Catalysed by formate dehydrogenase major subunit: A0V43_18100.
Glycolate => Glyoxylate. Glycolate + Acceptor <=> Glyoxylate + Reduced acceptor (R00476, EC 1.1.99.14). Catalysed by glycolate dehydrogenase FAD-linked subunit: A0V43_05025, A0V43_17775; glycolate dehydrogenase FAD-binding subunit: A0V43_05015; glycolate dehydrogenase iron-sulfur subunit: A0V43_05020, A0V43_17780.
Glycolate <=> Glyoxylate. Glycolate + NAD+ <=> Glyoxylate + NADH + H+ (R00717, EC 1.1.1.26). Catalysed by glyoxylate reductase: A0V43_12725.
L-Glutamate => L-Glutamine. ATP + L-Glutamate + Ammonia <=> ADP + Orthophosphate + L-Glutamine (R00253, EC 6.3.1.2). Catalysed by glutamine synthetase: A0V43_03770, A0V43_05505.
D-Glycerate => 2-Phospho-D-glycerate. D-Glycerate + ATP <=> 2-Phospho-D-glycerate + ADP (R08572, EC 2.7.1.165). Catalysed by glycerate 2-kinase: A0V43_14985.
Acetate => Acetyl-CoA. ATP + Acetate + CoA <=> AMP + Diphosphate + Acetyl-CoA (R00235, EC 6.2.1.1). Catalysed by acetyl-CoA synthetase: A0V43_11875.
4-Hydroxy-2-oxoglutarate <=> Pyruvate + Glyoxylate (R00470, EC 4.1.3.42). Catalysed by 2-dehydro-3-deoxyphosphogluconate aldolase / (4S)-4-hydroxy-2-oxoglutarate aldolase: A0V43_07420.
N-Formylderivatives => Formate. 10-Formyltetrahydrofolate + H2O <=> Formate + Tetrahydrofolate (R00944, EC 3.5.1.10). Catalysed by formyltetrahydrofolate deformylase: A0V43_05870.
N-Formylderivatives => Formate. L-Formylkynurenine + H2O <=> Formate + L-Kynurenine (R01959, EC 3.5.1.9). Catalysed by arylformamidase: A0V43_09610.
meso-Tartaric acid <=> 2-Hydroxy-3-oxosuccinate. meso-Tartaric acid + NAD+ <=> 2-Hydroxy-3-oxosuccinate + NADH + H+ (R02545, EC 1.1.1.93). Catalysed by tartrate dehydrogenase/decarboxylase / D-malate dehydrogenase: A0V43_14890.
(R,R)-Tartaric acid <=> 2-Hydroxy-3-oxosuccinate. (R,R)-Tartaric acid + NAD+ <=> 2-Hydroxy-3-oxosuccinate + NADH + H+ (R06180, EC 1.1.1.93). Catalysed by tartrate dehydrogenase/decarboxylase / D-malate dehydrogenase: A0V43_14890.

Name of this pathway: Glyoxylate and dicarboxylate metabolism - Geobacillus sp. JS12
KEGG pathway gej00630
Class: Metabolism > Carbohydrate metabolism

Modules complete in this genome
Glycine cleavage system (M00621)
